One subsystem of 29385.324 (emmamglass/PATHGENN), a genome-scale metabolic model of Staphylococcus saprophyticus: 28 reactions and 33 genes.
The model file names no subsystems; reactions are grouped by the subsystem or pathway that their identifiers have in BiGG, VMH, KEGG or MetaCyc, so a group may be only a fragment of its pathway.
Gene identifiers with a prefix, such as bco:Bcell_3360, appear to be sequence matches in KEGG and can belong to other species.

reaction | equation | compartment | EC | gene rule | PMID
R09800 | Ectoine + H2O <=> (2S)-2-acetamido-4-aminobutanoate | cytosol | 3.5.4.44 | bco:Bcell_3360 | -
L-Serine Ammonia-Lyase | L-Serine => Pyruvate + NH3 | cytosol | 4.2.1.13, 4.3.1.17, 4.3.1.19 | ssp:SSP0817 or ssp:SSP1545 or ssp:SSP1544 | -
Serine--Pyruvate Aminotransferase | Pyruvate + L-Serine <=> L-Alanine + Hydroxypyruvate | cytosol | 2.6.1.51 | sthr:BXT84_08465 | -
D-Glycerate Dehydrogenase | NAD + Glycerate <=> Hydroxypyruvate + NADH + H+ | cytosol | 1.1.1.26, 1.1.1.29, 1.1.1.81 | ssp:SSP0606 or rch:RUM_00230 or gst:HW35_01915 or sxl:SXYLSMQ121_1845 | -
D-Glycerate Dehydrogenase | NADP + Glycerate <=> NADPH + H+ + Hydroxypyruvate | cytosol | 1.1.1.79, 1.1.1.81 | gst:HW35_01915 | -
Serine--Glyoxylate Aminotransferase | Glyoxalate + L-Serine <=> Glycine + Hydroxypyruvate | cytosol | 2.6.1.45 | sthr:BXT84_08465 | -
Glycine-Cleavage Complex (Lipoylprotein), Mitochondrial | Glycine + H+ + Lipoylprotein <=> S-Aminomethyldihydrolipoylprotein + CO2 | cytosol | 1.4.4.2 | ssp:SSP1220 or ssp:SSP1219 | -
S-Aminomethyldihydrolipoylprotein:(6S)-Tetrahydrofolate Aminomethyltransferase (Ammonia-Forming) | Tetrahydrofolate + S-Aminomethyldihydrolipoylprotein <=> NH3 + 5-10-Methylenetetrahydrofolate + Dihydrolipolprotein | cytosol | 2.1.2.10 | ssp:SSP1218 | -
5,10-Methylenetetrahydrofolate:glycine hydroxymethyltransferase | L-Serine + Tetrahydrofolate <=> H2O + Glycine + 5-10-Methylenetetrahydrofolate | cytosol | 2.1.2.1 | ssp:SSP0771 | -
Glycine Transaminase | L-Glutamate + Glyoxalate <=> 2-Oxoglutarate + Glycine | cytosol | 2.6.1.4, 2.6.1.44 | sthr:BXT84_08465 | -
5-aminolevulinate synthase | Glycine + H+ + Succinyl-CoA <=> CoA + CO2 + 5-Aminolevulinate | cytosol | 2.3.1.37 | sue:SAOV_2045 | -
Acetyl-Coa:Glycine C-Acetyltransferase | Acetyl-CoA + Glycine <=> CoA + L-2-Amino-acetoacetate | cytosol | 2.3.1.29 | ssp:SSP2205 | -
L-Threonine:NAD+ oxidoreductase | NAD + L-Threonine <=> L-2-Amino-acetoacetate + NADH + H+ | cytosol | 1.1.1.103 | fek:C1H87_02770 | -
dihydrolipoylprotein:NAD+ oxidoreductase | Dihydrolipolprotein + NAD <=> Lipoylprotein + NADH + H+ | cytosol | 1.8.1.4 | ssp:SSP1237 or ssp:SSP1693 or grc:GI584_10235 | -
D-Serine Ammonia-Lyase | D-Serine => NH3 + Pyruvate | cytosol | 4.3.1.18 | ssp:SSP0432 | -
Aspartate Kinase | L-Aspartate + ATP <=> 4-Phospho-L-aspartate + ADP | cytosol | 2.7.2.4 | ssp:SSP1357 or ssp:SSP1439 | -
Aspartate-Semialdehyde Dehydrogenase | NADPH + H+ + 4-Phospho-L-aspartate <=> NADP + Phosphate + L-Aspartate4-semialdehyde | cytosol | 1.2.1.11 | ssp:SSP1356 or kci:CKCE_0405 | -
Homoserine Dehydrogenase | L-Homoserine + NAD <=> L-Aspartate4-semialdehyde + NADH + H+ | cytosol | 1.1.1.3 | ssp:SSP1438 | -
Homoserine Dehydrogenase | NADP + L-Homoserine <=> NADPH + H+ + L-Aspartate4-semialdehyde | cytosol | 1.1.1.3 | ssp:SSP1438 | -
Phosphoglycerate Dehydrogenase | NAD + 3-Phosphoglycerate <=> 3-Phosphonooxypyruvate + NADH + H+ | cytosol | 1.1.1.95 | ssp:SSP1039 | -
Cystathionine gamma-lyase | H2O + Cystathionine => NH3 + L-Cysteine + 2-Oxobutyrate | cytosol | 4.4.1.1 | ssp:SSP0253 | -
Tryptophan Synthase | L-Serine + Indoleglycerol phosphate <=> H2O + L-Tryptophan + Glyceraldehyde3-phosphate | cytosol | 4.2.1.20 | ssp:SSP1374 or ssp:SSP1373 | -
ATP:L-homoserine O-phosphotransferase | ATP + L-Homoserine => ADP + H+ + O-Phospho-L-homoserine | cytosol | 2.7.1.39 | ssp:SSP1436 | -
O-Phospho-L-homoserine phospho-lyase (adding water) | O-Phospho-L-homoserine + H2O => Phosphate + L-Threonine | cytosol | 4.2.3.1, 4.2.99.2 | ssp:SSP1437 | -
L-serine dehydratase | L-Threonine => NH3 + 2-Oxobutyrate | cytosol | 4.3.1.19 | ssp:SSP0817 | -
Betaine-Aldehyde Dehydrogenase | Betaine aldehyde + H2O + NAD <=> BET + NADH + 2 H+ | cytosol | 1.2.1.8 | ssp:SSP0195 | -
P-Cumic Alcohol:Nadp+ Oxidoreductase | H2O + NADP + Betaine aldehyde <=> NADPH + 2 H+ + BET | cytosol | 1.2.1.8 | ssp:SSP0195 | -
Creatine amidinohydrolase | Creatine + H2O => Sarcosine + Urea | cytosol | 3.5.3.3 | mamo:A6B35_32655 | -

Subsystem: Glycine, serine and threonine metabolism